GCA_029023785.1 (dienerlab/2026_strain_course): glycolysis I (from glucose 6-phosphate)
Organism: an organism or community that the file does not name
44 reactions and 14 genes.

1. 2-phospho-D-glycerate hydro-lyase (phosphoenolpyruvate-forming), EC 4.2.1.11
   2-Phospho-D-glycerate <-> H2O + Phosphoenolpyruvate  (cytosol)
   Genes: CP118955_1_679

2. ATP:pyruvate 2-O-phosphotransferase, EC 2.7.1.40
   H+ + ADP + Phosphoenolpyruvate -> Pyruvate + ATP  (cytosol)
   Genes: CP118955_1_1646

3. ATP:pyruvate,water phosphotransferase, EC 2.7.9.2
   H2O + Pyruvate + ATP -> Phosphate + 3 H+ + AMP + Phosphoenolpyruvate  (cytosol)

4. GTP:pyruvate 2-O-phosphotransferase, EC 2.7.1.40
   H+ + Phosphoenolpyruvate + GDP -> Pyruvate + GTP  (cytosol)
   Genes: CP118955_1_1646

5. CTP:pyruvate 2-O-phosphotransferase, EC 2.7.1.40
   H+ + Phosphoenolpyruvate + CDP -> Pyruvate + CTP  (cytosol)
   Genes: CP118955_1_1646

6. CTP:D-fructose-6-phosphate 1-phosphotransferase, EC 2.7.1.11
   CTP + D-fructose-6-phosphate -> H+ + CDP + D-fructose-1,6-bisphosphate  (cytosol)
   Genes: CP118955_1_1647

7. D-Fructose-1,6-bisphosphate 1-phosphohydrolase, EC 3.1.3.11
   H2O + D-fructose-1,6-bisphosphate -> Phosphate + D-fructose-6-phosphate  (cytosol)
   Genes: CP118955_1_649

8. ATP:D-fructose-6-phosphate 1-phosphotransferase, EC 2.7.1.11
   ATP + D-fructose-6-phosphate -> H+ + ADP + D-fructose-1,6-bisphosphate  (cytosol)
   Genes: CP118955_1_1647

9. D-fructose-1,6-bisphosphate D-glyceraldehyde-3-phosphate-lyase (glycerone-phosphate-forming), EC 4.1.2.13
   D-fructose-1,6-bisphosphate <-> Glycerone-phosphate + Glyceraldehyde3-phosphate  (cytosol)
   Genes: CP118955_1_1843

10. D-glyceraldehyde-3-phosphate aldose-ketose-isomerase, EC 5.3.1.1
   Glyceraldehyde3-phosphate <-> Glycerone-phosphate  (cytosol)
   Genes: CP118955_1_678

11. Sedoheptulose 1,7-bisphosphate D-glyceraldehyde-3-phosphate-lyase, EC 4.1.2.13
   Sedoheptulose 1,7-bisphosphate <-> Glycerone-phosphate + D-Erythrose4-phosphate  (cytosol)
   Genes: CP118955_1_1843

12. D-Fructose 1-phosphate D-glyceraldehyde-3-phosphate-lyase, EC 4.1.2.13
   D-fructose-1-phosphate <-> Glycerone-phosphate + D-Glyceraldehyde  (cytosol)
   Genes: CP118955_1_1843

13. beta-D-fructose-1,6-bisphosphate D-glyceraldehyde-3-phosphate-lyase (glycerone-phosphate-forming), EC 4.1.2.13
   1,6-di-O-phosphonato-beta-D-fructofuranose <-> Glycerone-phosphate + Glyceraldehyde3-phosphate  (cytosol)
   Genes: CP118955_1_1843

14. D-Glyceraldehyde-3-phosphate:NAD+ oxidoreductase(phosphorylating), EC 1.2.1.12
   Phosphate + NAD + Glyceraldehyde3-phosphate <-> H+ + NADH + 1,3-Bisphospho-D-glycerate  (cytosol)
   Genes: CP118955_1_1352 or CP118955_1_676

15. ATP:3-phospho-D-glycerate 1-phosphotransferase, EC 2.7.2.3
   ATP + 3-Phosphoglycerate <-> ADP + 1,3-Bisphospho-D-glycerate  (cytosol)
   Genes: CP118955_1_677

16. 3-phospho-D-glycerate 1,2-phosphomutase, EC 5.4.2.11
   H+ + 1,3-Bisphospho-D-glycerate -> DPG  (cytosol)
   Genes: CP118955_1_1034 or CP118955_1_50 or CP118956_1_111

17. 2,3-bisphospho-D-glycerate 2-phosphohydrolase, EC 5.4.2.11
   H2O + DPG -> Phosphate + 2 H+ + 3-Phosphoglycerate  (cytosol)
   Genes: CP118955_1_1034 or CP118955_1_50 or CP118956_1_111

18. 2-Phospho-D-glycerate 2,3-phosphomutase, EC 5.4.2.11
   2-Phospho-D-glycerate <-> 3-Phosphoglycerate  (cytosol)
   Genes: CP118955_1_1034 or CP118955_1_50 or CP118956_1_111

19. UTP:D-fructose-6-phosphate 1-phosphotransferase, EC 2.7.1.11
   UTP + D-fructose-6-phosphate -> H+ + UDP + D-fructose-1,6-bisphosphate  (cytosol)
   Genes: CP118955_1_1647

20. ITP:D-fructose-6-phosphate 1-phosphotransferase, EC 2.7.1.11
   ITP + D-fructose-6-phosphate -> H+ + IDP + D-fructose-1,6-bisphosphate  (cytosol)
   Genes: CP118955_1_1647

21. ITP:pyruvate 2-O-phosphotransferase, EC 2.7.1.40
   H+ + Phosphoenolpyruvate + IDP -> Pyruvate + ITP  (cytosol)
   Genes: CP118955_1_1646

22. ITP:Sedoheptulose 7-phosphate 1-phosphotransferase, EC 2.7.1.11
   ITP + Sedoheptulose7-phosphate -> H+ + IDP + Sedoheptulose 1,7-bisphosphate  (cytosol)
   Genes: CP118955_1_1647

23. ITP:D-Tagatose 6-phosphate 1-phosphotransferase, EC 2.7.1.11
   ITP + D-Tagatose 6-phosphate -> H+ + IDP + D-Tagatose 1,6-biphosphate  (cytosol)
   Genes: CP118955_1_1647

24. ITP:D-fructose-6-phosphate 1-phosphotransferase, EC 2.7.1.11
   ITP + 6-O-phosphonato-beta-D-fructofuranose -> H+ + IDP + 1,6-di-O-phosphonato-beta-D-fructofuranose  (cytosol)
   Genes: CP118955_1_1647

25. beta-D-Fructose 1,6-bisphosphate 1-phosphohydrolase, EC 3.1.3.11
   H2O + 1,6-di-O-phosphonato-beta-D-fructofuranose -> Phosphate + 6-O-phosphonato-beta-D-fructofuranose  (cytosol)
   Genes: CP118955_1_649

26. CTP:D-fructose-6-phosphate 1-phosphotransferase, EC 2.7.1.11
   CTP + 6-O-phosphonato-beta-D-fructofuranose -> H+ + CDP + 1,6-di-O-phosphonato-beta-D-fructofuranose  (cytosol)
   Genes: CP118955_1_1647

27. Fructose-bisphosphatase, EC 3.1.3.11
   H2O + 1,6-di-O-phosphonato-beta-D-fructofuranose -> Phosphate + D-fructose-6-phosphate  (cytosol)
   Genes: CP118955_1_649

28. D-glucose-6-phosphate aldose-ketose-isomerase, EC 5.3.1.9
   D-glucose-6-phosphate <-> D-fructose-6-phosphate  (cytosol)
   Genes: CP118955_1_217 or CP118955_1_891

29. beta-D-Glucose 6-phosphate ketol-isomerase, EC 5.3.1.9
   beta-D-Glucose 6-phosphate <-> D-fructose-6-phosphate  (cytosol)
   Genes: CP118955_1_217 or CP118955_1_891

30. UTP:D-fructose-6-phosphate 1-phosphotransferase, EC 2.7.1.11
   UTP + 6-O-phosphonato-beta-D-fructofuranose -> H+ + UDP + 1,6-di-O-phosphonato-beta-D-fructofuranose  (cytosol)
   Genes: CP118955_1_1647

31. alpha-D-Glucose 6-phosphate ketol-isomerase, EC 5.3.1.9
   6-O-phosphonato-alpha-D-glucopyranose <-> 6-O-phosphonato-beta-D-fructofuranose  (cytosol)
   Genes: CP118955_1_217 or CP118955_1_891

32. ATP:D-fructose-6-phosphate 1-phosphotransferase, EC 2.7.1.11
   ATP + 6-O-phosphonato-beta-D-fructofuranose -> H+ + ADP + 1,6-di-O-phosphonato-beta-D-fructofuranose  (cytosol)
   Genes: CP118955_1_1647

33. CTP:Sedoheptulose 7-phosphate 1-phosphotransferase, EC 2.7.1.11
   CTP + Sedoheptulose7-phosphate -> H+ + CDP + Sedoheptulose 1,7-bisphosphate  (cytosol)
   Genes: CP118955_1_1647

34. CTP:D-Tagatose 6-phosphate 1-phosphotransferase, EC 2.7.1.11
   CTP + D-Tagatose 6-phosphate -> H+ + CDP + D-Tagatose 1,6-biphosphate  (cytosol)
   Genes: CP118955_1_1647

35. UTP:pyruvate 2-O-phosphotransferase, EC 2.7.1.40
   H+ + UDP + Phosphoenolpyruvate -> Pyruvate + UTP  (cytosol)
   Genes: CP118955_1_1646

36. UTP:Sedoheptulose 7-phosphate 1-phosphotransferase, EC 2.7.1.11
   UTP + Sedoheptulose7-phosphate -> H+ + UDP + Sedoheptulose 1,7-bisphosphate  (cytosol)
   Genes: CP118955_1_1647

37. UTP:D-Tagatose 6-phosphate 1-phosphotransferase, EC 2.7.1.11
   UTP + D-Tagatose 6-phosphate -> H+ + UDP + D-Tagatose 1,6-biphosphate  (cytosol)
   Genes: CP118955_1_1647

38. dATP:pyruvate 2-O-phosphotransferase, EC 2.7.1.40
   H+ + Phosphoenolpyruvate + dADP -> Pyruvate + dATP  (cytosol)
   Genes: CP118955_1_1646

39. dGTP:pyruvate 2-O-phosphotransferase, EC 2.7.1.40
   H+ + Phosphoenolpyruvate + dGDP -> Pyruvate + dGTP  (cytosol)
   Genes: CP118955_1_1646

40. NTP:pyruvate O2-phosphotransferase, EC 2.7.1.40
   H+ + Phosphoenolpyruvate + NDP -> Pyruvate + NTP  (cytosol)
   Genes: CP118955_1_1646

41. ATP:Sedoheptulose 7-phosphate 1-phosphotransferase, EC 2.7.1.11
   ATP + Sedoheptulose7-phosphate -> H+ + ADP + Sedoheptulose 1,7-bisphosphate  (cytosol)
   Genes: CP118955_1_1647

42. alpha-D-Glucose 6-phosphate ketol-isomerase, EC 5.3.1.9
   D-glucose-6-phosphate <-> beta-D-Glucose 6-phosphate  (cytosol)
   Genes: CP118955_1_217 or CP118955_1_891

43. ATP:D-tagatose-6-phosphate 1-phosphotransferase, EC 2.7.1.11
   ATP + D-Tagatose 6-phosphate -> H+ + ADP + D-Tagatose 1,6-biphosphate  (cytosol)
   Genes: CP118955_1_1647

44. 3-Phospho-D-erythronate hydro-lyase, EC 4.2.1.11
   3-Phospho-D-erythronate <-> H2O + Phosphoenol-4-deoxy-3-tetrulosonate  (cytosol)
   Genes: CP118955_1_679

Genes: CP118955_1_1646, CP118955_1_679, CP118955_1_1647, CP118955_1_649, CP118955_1_217, CP118955_1_891, CP118955_1_678, CP118955_1_1352, CP118955_1_676, CP118955_1_1843, CP118955_1_677, CP118955_1_1034, CP118955_1_50, CP118956_1_111